One subsystem of CH (cumbof/muODE), a genome-scale metabolic model of an organism or community that the file does not name: 33 reactions.

reaction | equation | compartment | EC | gene rule | PMID
Butanoate:CoA ligase (AMP-forming) | ATP + CoA + Butyrate -> PPi + H+ + AMP + Butyryl-CoA | cytosol | 6.2.1.2, 6.2.1.3 | - | -
Palmitate:CoA ligase (AMP-forming) | ATP + CoA + Palmitate -> PPi + H+ + AMP + Palmitoyl-CoA | cytosol | 6.2.1.2, 6.2.1.3 | - | -
FACOAL140(ISO) | ATP + CoA + fa1 -> PPi + AMP + fa1coa | cytosol | 6.2.1.2, 6.2.1.3 | - | -
FACOAL150(anteiso) | ATP + CoA + fa4 -> PPi + AMP + fa4coa | cytosol | 6.2.1.2, 6.2.1.3 | - | -
FACOAL150(ISO) | ATP + CoA + fa3 -> PPi + AMP + fa3coa | cytosol | 6.2.1.2, 6.2.1.3 | - | -
FACOAL160(ISO) | ATP + CoA + fa6 -> PPi + AMP + fa6coa | cytosol | 6.2.1.2, 6.2.1.3 | - | -
FACOAL170(anteiso) | ATP + CoA + fa12 -> PPi + AMP + fa12coa | cytosol | 6.2.1.2, 6.2.1.3 | - | -
FACOAL170(ISO) | ATP + CoA + fa11 -> PPi + AMP + fa11coa | cytosol | 6.2.1.2, 6.2.1.3 | - | -
acyl-coenzyme A ligase | ATP + CoA + Myristic acid -> PPi + H+ + AMP + Myristoyl-CoA | cytosol | 6.2.1.2, 6.2.1.3 | - | -
fatty-acid-CoA ligase (decanoate transport via vectoral Co-A coupling) | ATP [cytosol] + CoA [cytosol] + H+ [extracellular space] + Decanoate [extracellular space] -> PPi [cytosol] + 2 H+ [cytosol] + AMP [cytosol] + Decanoyl-CoA [cytosol] | several | 6.2.1.2, 6.2.1.3 | - | -
fatty-acid-CoA ligase (dodecanoate transport via vectoral Co-A coupling) | ATP [cytosol] + CoA [cytosol] + H+ [extracellular space] + ddca [extracellular space] -> PPi [cytosol] + 2 H+ [cytosol] + AMP [cytosol] + Lauroyl-CoA [cytosol] | several | 6.2.1.2, 6.2.1.3 | - | -
fatty-acid-CoA ligase (tetradecanoate transport via vectoral Co-A coupling) | ATP [cytosol] + CoA [cytosol] + H+ [extracellular space] + Myristic acid [extracellular space] -> PPi [cytosol] + 2 H+ [cytosol] + AMP [cytosol] + Myristoyl-CoA [cytosol] | several | 6.2.1.2, 6.2.1.3 | - | -
fatty-acid-CoA ligase (tetradecenoate transport via vectoral Co-A coupling) | ATP [cytosol] + CoA [cytosol] + H+ [extracellular space] + tetradecenoate [extracellular space] -> PPi [cytosol] + H+ [cytosol] + AMP [cytosol] + Tetradecenoyl-CoA [cytosol] | several | 6.2.1.2, 6.2.1.3 | - | -
fatty-acid-CoA ligase (hexadecanoate transport via vectoral Co-A coupling) | ATP [cytosol] + CoA [cytosol] + H+ [extracellular space] + Palmitate [extracellular space] -> PPi [cytosol] + 2 H+ [cytosol] + AMP [cytosol] + Palmitoyl-CoA [cytosol] | several | 6.2.1.2, 6.2.1.3 | - | -
fatty-acid-CoA ligase (hexadecenoate transport via vectoral Co-A coupling) | ATP [cytosol] + CoA [cytosol] + H+ [extracellular space] + hexadecenoate [extracellular space] -> PPi [cytosol] + H+ [cytosol] + AMP [cytosol] + Hexadecenoyl-CoA [cytosol] | several | 6.2.1.2, 6.2.1.3 | - | -
fatty-acid-CoA ligase (octadecanoate transport via vectoral Co-A coupling) | ATP [cytosol] + CoA [cytosol] + H+ [extracellular space] + ocdca [extracellular space] -> PPi [cytosol] + 2 H+ [cytosol] + AMP [cytosol] + strcoa [cytosol] | several | 6.2.1.2, 6.2.1.3 | - | -
fatty-acid-CoA ligase (octadecenoate transport via vectoral Co-A coupling) | ATP [cytosol] + CoA [cytosol] + H+ [extracellular space] + octadecenoate [extracellular space] -> PPi [cytosol] + H+ [cytosol] + AMP [cytosol] + Octadecenoyl-CoA [cytosol] | several | 6.2.1.2, 6.2.1.3 | - | -
fatty-acid-CoA ligase (hexanoate transport via vectoral Co-A coupling) | ATP [cytosol] + CoA [cytosol] + H+ [extracellular space] + Hexanoate [extracellular space] -> PPi [cytosol] + 2 H+ [cytosol] + AMP [cytosol] + Hexanoyl-CoA [cytosol] | several | 6.2.1.2, 6.2.1.3 | - | -
fatty-acid-CoA ligase (octanoate transport via vectoral Co-A coupling) | ATP [cytosol] + CoA [cytosol] + H+ [extracellular space] + octanoate [extracellular space] -> PPi [cytosol] + 2 H+ [cytosol] + AMP [cytosol] + Octanoyl-CoA [cytosol] | several | 6.2.1.2, 6.2.1.3 | - | -
octanoyl-CoA ligase | ATP + CoA + octanoate -> PPi + H+ + AMP + Octanoyl-CoA | cytosol | 6.2.1.2, 6.2.1.3 | - | -
fatty-acid--CoA ligase (octadecynoate) | ATP + CoA + octadecynoate -> PPi + AMP + Octadecynoyl-CoA | cytosol | 6.2.1.2, 6.2.1.3 | - | -
acyl-coenzyme A ligase | ATP + CoA + ocdca -> PPi + H+ + AMP + strcoa | cytosol | 6.2.1.2, 6.2.1.3 | - | -
acyl-coenzyme A ligase | ATP + CoA + ddca -> PPi + H+ + AMP + Lauroyl-CoA | cytosol | 6.2.1.2, 6.2.1.3 | - | -
fatty-acid--CoA ligase (decanoate), peroxisomal | ATP + CoA + Decanoate -> PPi + H+ + AMP + Decanoyl-CoA | cytosol | 6.2.1.2, 6.2.1.3 | - | -
fatty-acid--CoA ligase (Iso-C16:1) | ATP + CoA + Fatty acid (Iso-C16:1) <-> PPi + H+ + AMP + Iso-C16:1 CoA | cytosol | 6.2.1.2, 6.2.1.3 | - | -
fatty-acid--CoA ligase (anteiso-C17:1) | ATP + CoA + Fatty acid (Anteiso-C17:1) <-> PPi + H+ + AMP + Anteiso-C17:1 CoA | cytosol | 6.2.1.2, 6.2.1.3 | - | -
fatty-acid--CoA ligase (Iso-C17:1) | ATP + CoA + Fatty acid (Iso-C17:1) <-> PPi + H+ + AMP + Iso-C17:1 CoA | cytosol | 6.2.1.2, 6.2.1.3 | - | -
fatty-acid--CoA ligase (Iso-C14:0) | ATP + CoA + fa1 -> PPi + AMP + Iso-C14:0 CoA | cytosol | 6.2.1.2, 6.2.1.3 | - | -
fatty-acid--CoA ligase (anteiso-C15:0) | ATP + CoA + fa4 -> PPi + AMP + Anteiso-C15:0 CoA | cytosol | 6.2.1.2, 6.2.1.3 | - | -
fatty-acid--CoA ligase (Iso-C15:0) | ATP + CoA + fa3 -> PPi + AMP + Iso-C15:0 CoA | cytosol | 6.2.1.2, 6.2.1.3 | - | -
fatty-acid--CoA ligase (Iso-C16:0) | ATP + CoA + fa6 -> PPi + AMP + Iso-C16:0 CoA | cytosol | 6.2.1.2, 6.2.1.3 | - | -
fatty-acid--CoA ligase (Iso-C17:0) | ATP + CoA + fa11 -> PPi + AMP + Iso-C17:0 CoA | cytosol | 6.2.1.2, 6.2.1.3 | - | -
acyl coa transferase (c18:1(c9)) | ATP + CoA + Oleate -> PPi + H+ + AMP + cis-octadec-9-enoyl-coa | cytosol | 6.2.1.2, 6.2.1.3 | - | -

Subsystem: fatty acid salvage